Fatty acid elongation in Gordonia polyisoprenivorans VH2
Subsystem of KBase model GCF_000247715.1, a genome-scale metabolic model of Gordonia polyisoprenivorans VH2. It holds 18 reactions and 39 genes.
The model file names no subsystems; reactions are grouped by the subsystem or pathway that their identifiers have in BiGG, VMH, KEGG or MetaCyc, so a group may be only a fragment of its pathway.

1. (S)-3-Hydroxyhexadecanoyl-CoA:NAD+ oxidoreductase, EC 1.1.1.211, 1.1.1.35
   NAD + (S)-3-Hydroxyhexadecanoyl-CoA <=> NADH + H+ + 3-Oxopalmitoyl-CoA  (cytosol)
   Genes: GPOL_RS02720 and GPOL_RS04700 and GPOL_RS12615 and GPOL_RS01635 and GPOL_RS12360 and GPOL_RS03000
   KEGG R04737

2. myristoyl-CoA:acetylCoA C-myristoyltransferase, EC 2.3.1.155, 2.3.1.16
   Acetyl-CoA + Myristoyl-CoA <=> CoA + 3-Oxopalmitoyl-CoA  (cytosol)
   Genes: GPOL_RS21475 and GPOL_RS02980 and GPOL_RS20245 and GPOL_RS09195 and GPOL_RS21670 and GPOL_RS02715 and GPOL_RS00445 and GPOL_RS24730 and GPOL_RS12625 and GPOL_RS20260 and GPOL_RS22740 and GPOL_RS07460
   KEGG R03991

3. Hexanoyl-CoA:acetyl-CoA C-acyltransferase, EC 2.3.1.16
   Acetyl-CoA + Hexanoyl-CoA <=> CoA + 3-Oxooctanoyl-CoA  (cytosol)
   Genes: GPOL_RS21475 and GPOL_RS02980 and GPOL_RS20245 and GPOL_RS09195 and GPOL_RS21670 and GPOL_RS02715 and GPOL_RS00445 and GPOL_RS24730 and GPOL_RS12625 and GPOL_RS20260 and GPOL_RS22740 and GPOL_RS07460
   KEGG R04747

4. (S)-Hydroxyoctanoyl-CoA:NAD+ oxidoreductase, EC 1.1.1.211, 1.1.1.35
   NAD + (S)-Hydroxyoctanoyl-CoA <=> NADH + H+ + 3-Oxooctanoyl-CoA  (cytosol)
   Genes: GPOL_RS02720 and GPOL_RS04700 and GPOL_RS12615 and GPOL_RS01635 and GPOL_RS12360 and GPOL_RS03000
   KEGG R04745

5. (S)-Hydroxydecanoyl-CoA hydro-lyase, EC 4.2.1.17, 4.2.1.74
   (S)-Hydroxydecanoyl-CoA <=> H2O + (2E)-Decenoyl-CoA  (cytosol)
   Genes: GPOL_RS25725 and GPOL_RS23475 and GPOL_RS21450 and GPOL_RS03595 and GPOL_RS15370 and GPOL_RS12610 and GPOL_RS12635 and GPOL_RS12640 and GPOL_RS12620 and GPOL_RS14965 and GPOL_RS08910 and GPOL_RS20930 and GPOL_RS24340 and GPOL_RS22830 and GPOL_RS20550 and GPOL_RS20940 and GPOL_RS14510 and GPOL_RS20215 and GPOL_RS15835 and GPOL_RS19610
   KEGG R04744

6. (S)-3-Hydroxydodecanoyl-CoA hydro-lyase, EC 4.2.1.17, 4.2.1.74
   (S)-3-Hydroxydodecanoyl-CoA <=> H2O + (2E)-Dodecenoyl-CoA  (cytosol)
   Genes: GPOL_RS20215 and GPOL_RS21450 and GPOL_RS23475 and GPOL_RS03595 and GPOL_RS25725 and GPOL_RS12610 and GPOL_RS15370 and GPOL_RS12635 and GPOL_RS12640 and GPOL_RS22830 and GPOL_RS14965 and GPOL_RS20550 and GPOL_RS08910 and GPOL_RS12620 and GPOL_RS20930 and GPOL_RS20940 and GPOL_RS15835 and GPOL_RS24340 and GPOL_RS14510 and GPOL_RS19610
   KEGG R04170

7. (S)-3-Hydroxytetradecanoyl-CoA:NAD+ oxidoreductase, EC 1.1.1.211, 1.1.1.35
   NAD + (S)-3-Hydroxytetradecanoyl-CoA <=> NADH + H+ + 3-Oxotetradecanoyl-CoA  (cytosol)
   Genes: GPOL_RS02720 and GPOL_RS04700 and GPOL_RS12615 and GPOL_RS01635 and GPOL_RS12360 and GPOL_RS03000
   KEGG R04739

8. Lauroyl-CoA:acetyl-CoA C-acyltransferase, EC 2.3.1.16
   Acetyl-CoA + Lauroyl-CoA <=> CoA + 3-Oxotetradecanoyl-CoA  (cytosol)
   Genes: GPOL_RS21475 and GPOL_RS02980 and GPOL_RS20245 and GPOL_RS09195 and GPOL_RS21670 and GPOL_RS02715 and GPOL_RS00445 and GPOL_RS24730 and GPOL_RS12625 and GPOL_RS20260 and GPOL_RS22740 and GPOL_RS07460
   KEGG R03858

9. (S)-3-Hydroxyhexadecanoyl-CoA hydro-lyase, EC 4.2.1.17, 4.2.1.74
   (S)-3-Hydroxyhexadecanoyl-CoA <=> H2O + (2E)-Hexadecenoyl-CoA  (cytosol)
   Genes: GPOL_RS25725 and GPOL_RS21450 and GPOL_RS23475 and GPOL_RS03595 and GPOL_RS12610 and GPOL_RS15370 and GPOL_RS12635 and GPOL_RS12640 and GPOL_RS14965 and GPOL_RS12620 and GPOL_RS08910 and GPOL_RS14510 and GPOL_RS20940 and GPOL_RS22830 and GPOL_RS20550 and GPOL_RS20930 and GPOL_RS19610 and GPOL_RS20215 and GPOL_RS24340 and GPOL_RS15835
   KEGG R04738

10. (S)-Hydroxydecanoyl-CoA:NAD+ oxidoreductase, EC 1.1.1.211, 1.1.1.35
   NAD + (S)-Hydroxydecanoyl-CoA <=> NADH + H+ + 3-Oxodecanoyl-CoA  (cytosol)
   Genes: GPOL_RS02720 and GPOL_RS04700 and GPOL_RS12615 and GPOL_RS01635 and GPOL_RS12360 and GPOL_RS03000
   KEGG R04743

11. Octanoyl-CoA:acetyl-CoA C-acyltransferase, EC 2.3.1.16
   Acetyl-CoA + Octanoyl-CoA <=> CoA + 3-Oxodecanoyl-CoA  (cytosol)
   Genes: GPOL_RS21475 and GPOL_RS02980 and GPOL_RS20245 and GPOL_RS09195 and GPOL_RS02715 and GPOL_RS21670 and GPOL_RS00445 and GPOL_RS24730 and GPOL_RS12625 and GPOL_RS20260 and GPOL_RS22740 and GPOL_RS07460
   KEGG R03778

12. (S)-Hydroxyoctanoyl-CoA hydro-lyase, EC 4.2.1.17, 4.2.1.74
   (S)-Hydroxyoctanoyl-CoA <=> H2O + (2E)-Octenoyl-CoA  (cytosol)
   Genes: GPOL_RS25725 and GPOL_RS21450 and GPOL_RS23475 and GPOL_RS03595 and GPOL_RS15370 and GPOL_RS12610 and GPOL_RS12635 and GPOL_RS12640 and GPOL_RS14965 and GPOL_RS12620 and GPOL_RS08910 and GPOL_RS14510 and GPOL_RS20940 and GPOL_RS22830 and GPOL_RS20550 and GPOL_RS20930 and GPOL_RS19610 and GPOL_RS20215 and GPOL_RS24340 and GPOL_RS15835
   KEGG R04746

13. Decanoyl-CoA:acetyl-CoA C-acyltransferase, EC 2.3.1.16
   Acetyl-CoA + Decanoyl-CoA <=> CoA + 3-Oxododecanoyl-CoA  (cytosol)
   Genes: GPOL_RS21475 and GPOL_RS02980 and GPOL_RS20245 and GPOL_RS09195 and GPOL_RS21670 and GPOL_RS02715 and GPOL_RS00445 and GPOL_RS24730 and GPOL_RS12625 and GPOL_RS20260 and GPOL_RS22740 and GPOL_RS07460
   KEGG R04742

14. (S)-3-Hydroxydodecanoyl-CoA:NAD+ oxidoreductase, EC 1.1.1.211, 1.1.1.35
   NAD + (S)-3-Hydroxydodecanoyl-CoA <=> NADH + H+ + 3-Oxododecanoyl-CoA  (cytosol)
   Genes: GPOL_RS02720 and GPOL_RS04700 and GPOL_RS12615 and GPOL_RS01635 and GPOL_RS12360 and GPOL_RS03000
   KEGG R04741

15. (S)-Hydroxyhexanoyl-CoA:NAD+ oxidoreductase, EC 1.1.1.211, 1.1.1.35
   NAD + (S)-Hydroxyhexanoyl-CoA <=> NADH + H+ + 3-Oxohexanoyl-CoA  (cytosol)
   Genes: GPOL_RS02720 and GPOL_RS04700 and GPOL_RS12615 and GPOL_RS01635 and GPOL_RS12360 and GPOL_RS03000
   KEGG R04748

16. butanoyl-CoA:acetyl-CoA C-butanoyltransferase, EC 2.3.1.16, 2.3.1.9
   Acetyl-CoA + Butyryl-CoA <=> CoA + 3-Oxohexanoyl-CoA  (cytosol)
   Genes: (GPOL_RS21475 and GPOL_RS02980 and GPOL_RS20245 and GPOL_RS09195 and GPOL_RS02715 and GPOL_RS21670 and GPOL_RS00445 and GPOL_RS24730 and GPOL_RS12625 and GPOL_RS20260 and GPOL_RS22740 and GPOL_RS07460) or (GPOL_RS02980 and GPOL_RS19530 and GPOL_RS20245 and GPOL_RS09195 and GPOL_RS21670 and GPOL_RS02715 and GPOL_RS24730 and GPOL_RS12625 and GPOL_RS20260 and GPOL_RS22740 and GPOL_RS07460)
   KEGG R01177

17. (S)-3-Hydroxytetradecanoyl-CoA hydro-lyase, EC 4.2.1.17, 4.2.1.74
   (S)-3-Hydroxytetradecanoyl-CoA <=> H2O + (2E)-Tetradecenoyl-CoA  (cytosol)
   Genes: GPOL_RS25725 and GPOL_RS21450 and GPOL_RS23475 and GPOL_RS03595 and GPOL_RS12610 and GPOL_RS15370 and GPOL_RS12635 and GPOL_RS12640 and GPOL_RS14965 and GPOL_RS12620 and GPOL_RS08910 and GPOL_RS14510 and GPOL_RS20940 and GPOL_RS22830 and GPOL_RS20550 and GPOL_RS20930 and GPOL_RS19610 and GPOL_RS20215 and GPOL_RS24340 and GPOL_RS15835
   KEGG R04740

18. (S)-Hydroxyhexanoyl-CoA hydro-lyase, EC 4.2.1.-, 4.2.1.17, 4.2.1.74
   (S)-Hydroxyhexanoyl-CoA => H2O + (2E)-Hexenoyl-CoA  (cytosol)
   KEGG R04749

Genes: GPOL_RS02720, GPOL_RS04700, GPOL_RS12615, GPOL_RS01635, GPOL_RS12360, GPOL_RS03000, GPOL_RS21475, GPOL_RS02980, GPOL_RS20245, GPOL_RS09195, GPOL_RS21670, GPOL_RS02715, GPOL_RS00445, GPOL_RS24730, GPOL_RS12625, GPOL_RS20260, GPOL_RS22740, GPOL_RS07460, GPOL_RS25725, GPOL_RS23475, GPOL_RS21450, GPOL_RS03595, GPOL_RS15370, GPOL_RS12610, GPOL_RS12635, GPOL_RS12640, GPOL_RS12620, GPOL_RS14965, GPOL_RS08910, GPOL_RS20930, GPOL_RS24340, GPOL_RS22830, GPOL_RS20550, GPOL_RS20940, GPOL_RS14510, GPOL_RS20215, GPOL_RS15835, GPOL_RS19610, GPOL_RS19530